panAcidaminococcus (opencobra/cobratoolbox): Ascorbate and aldarate metabolism
Organism: an organism or community that the file does not name
3 reactions and 4 genes.

1. galactarate dehydratase (GALCTD), EC 4.2.1.42
   D-Galactarate → 5-Dehydro-4-deoxy-D-glucarate + H2O  (cytosol)
   Genes: g.2555.peg.1853 or (g.2555.peg.1777 or g.2555.peg.1455)

2. glucarate dehydratase (GLCRD), EC 4.2.1.40
   D-glucarate(2-) → 5-Dehydro-4-deoxy-D-glucarate + H2O  (cytosol)
   Genes: g.2555.peg.1352

3. D-glucarate hydro-lyase (GLCRHL)
   D-glucarate(2-) → 2-Dehydro-3-deoxy-D-glucarate + H2O  (cytosol)
   Genes: g.2555.peg.1352